Tryptophan metabolism in Veillonella atypica
Subsystem of 39777.9 (emmamglass/Bacterial_Pathogens_GENRE_Database), a genome-scale metabolic model of Veillonella atypica. It holds 4 reactions and 4 genes.
The model file names no subsystems; reactions are grouped by the subsystem or pathway that their identifiers have in BiGG, VMH, KEGG or MetaCyc, so a group may be only a fragment of its pathway.
Identifiers like paee:R70331_07235 are KEGG genes, often of other species, which seem to stand in for this genome's matching genes.

1. Indole Acetamide Hydrolase (rxn38702_c), EC 3.5.1.4
   Indole-3-acetamide + H2O => Indoleacetate + NH3  (cytosol)
   Genes: paee:R70331_07235 or lagg:B0E33_10030

2. Indole-3-acetaldehyde:NAD+ oxidoreductase (rxn31901_c), EC 1.2.1.3
   Indoleacetaldehyde + H2O + NAD <=> NADH + 2 H+ + Indoleacetate  (cytosol)
   Genes: vat:B7L28_07005

3. 5-Hydroxyindoleacetaldehyde:NAD+ oxidoreductase (rxn33432_c), EC 1.2.1.3
   5-Hydroxyindoleacetaldehyde + H2O + NAD <=> 5-Hydroxyindoleacetate + NADH + 2 H+  (cytosol)
   Genes: vat:B7L28_07005

4. 2-Aminomuconate Aminohydrolase (rxn02743_c), EC 3.5.99.5
   o-Aminomuconate + H2O => NH3 + 4-Oxalocrotonate  (cytosol)
   Genes: wma:WM2015_1462

Genes: paee:R70331_07235, lagg:B0E33_10030, vat:B7L28_07005, wma:WM2015_1462